# Cardiolipin Biosynthesis CL(i-12:0/i-22:0/a-15:0/i-12:0) (SMP0054336, PW055244)

Organism: Homo sapiens
Category: Disease

## Description
Cardiolipin (CL) is an important component of the inner mitochondrial membrane where it constitutes about 20% of the total lipid composition. It is essential for the optimal function of numerous enzymes that are involved in mitochondrial energy metabolism. (Wikipedia) Cardiolipin biosynthesis occurs mainly in the mitochondria, but there also exists an alternative synthesis route for CDP-diacylglycerol that takes place in the endoplasmic reticulum. This second route may supplement this pathway. All membrane-localized enzymes are coloured dark green in the image. First, dihydroxyacetone phosphate (or glycerone phosphate) from glycolysis is used by the cytosolic enzyme glycerol-3-phosphate dehydrogenase [NAD(+)] to synthesize sn-glycerol 3-phosphate. Second, the mitochondrial outer membrane enzyme glycerol-3-phosphate acyltransferase esterifies an acyl-group to the sn-1 position of sn-glycerol 3-phosphate to form 1-acyl-sn-glycerol 3-phosphate (lysophosphatidic acid or LPA). Third, the enzyme 1-acyl-sn-glycerol-3-phosphate acyltransferase converts LPA into phosphatidic acid (PA or 1,2-diacyl-sn-glycerol 3-phosphate) by esterifying an acyl-group to the sn-2 position of the glycerol backbone. PA is then transferred to the inner mitochondrial membrane to continue cardiolipin synthesis. Fourth, magnesium-dependent phosphatidate cytidylyltransferase catalyzes the conversion of PA into CDP-diacylglycerol. Fifth, CDP-diacylglycerol--glycerol-3-phosphate 3-phosphatidyltransferase synthesizes phosphatidylglycerophosphate (PGP). Sixth, phosphatidylglycerophosphatase and protein-tyrosine phosphatase dephosphorylates PGP to form phosphatidylglycerol (PG). Last, cardiolipin synthase catalyzes the synthesis of cardiolipin by transferring a phosphatidyl group from a second CDP-diacylglycerol to PG. It requires a divalent metal cation cofactor. Newly synthesized cardiolipins undergo remodeling, a process carried out by the enzyme tafazzin. A mutated tafazzin gene disrupts this post-synthetic remodeling and causes Barth syndrome (BTHS), an X-linked human disease (PMID: 16973164). BTHS patients seem to lack acyl specificity and consequently, many potential cardiolipin species can exist (PMID: 16226238).

## Reactions
1. NADH + Dihydroxyacetone phosphate + Hydrogen Ion => NAD + Glycerol 3-phosphate; catalysed by Glycerol-3-phosphate dehydrogenase [NAD(+)], cytoplasmic (GPD1)
2. Isododecanoyl-CoA + Glycerol 3-phosphate => Coenzyme A + LPA(i-12:0/0:0); catalysed by Glycerol-3-phosphate acyltransferase 1, mitochondrial (GPAM)
3. LPA(i-12:0/0:0) + Isodocosanoyl-CoA => Coenzyme A + PA(i-12:0/i-22:0); catalysed by 1-acyl-sn-glycerol-3-phosphate acyltransferase epsilon (AGPAT5)
4. PA(i-12:0/i-22:0) + Cytidine triphosphate => CDP-DG(i-12:0/i-22:0) + Pyrophosphate; catalysed by Phosphatidate cytidylyltransferase 2 (CDS2); EC 2.7.7.41
5. CDP-DG(i-12:0/i-22:0) + Glycerol 3-phosphate => Cytidine monophosphate + PGP(i-12:0/i-22:0); catalysed by CDP-diacylglycerol--glycerol-3-phosphate 3-phosphatidyltransferase, mitochondrial (PGS1); EC 2.7.8.5
6. Water + PGP(i-12:0/i-22:0) => PG(i-12:0/i-22:0) + Phosphate; catalysed by Phosphatidylglycerophosphatase and protein-tyrosine phosphatase 1 (PTPMT1)
7. PG(i-12:0/i-22:0) + CDP-DG(a-15:0/i-12:0) => Cytidine monophosphate + CL(i-12:0/i-22:0/a-15:0/i-12:0); catalysed by Cardiolipin synthase (CRLS1)

## Linked pathways
Glycolysis via Dihydroxyacetone phosphate

## Proteins
Phosphatidate cytidylyltransferase 2 (CDS2, O95674); Cardiolipin synthase (CRLS1, Q9UJA2); CDP-diacylglycerol--glycerol-3-phosphate 3-phosphatidyltransferase, mitochondrial (PGS1, Q32NB8); Glycerol-3-phosphate acyltransferase 1, mitochondrial (GPAM, Q9HCL2); Glycerol-3-phosphate dehydrogenase [NAD(+)], cytoplasmic (GPD1, P21695); Phosphatidylglycerophosphatase and protein-tyrosine phosphatase 1 (PTPMT1, Q8WUK0); 1-acyl-sn-glycerol-3-phosphate acyltransferase epsilon (AGPAT5, Q9NUQ2)

## Metabolites
CDP-DG(a-15:0/i-12:0); CDP-DG(i-12:0/i-22:0); CL(i-12:0/i-22:0/a-15:0/i-12:0); Coenzyme A; Cytidine monophosphate; Cytidine triphosphate; Dihydroxyacetone phosphate; Glycerol 3-phosphate; Hydrogen Ion; Isodocosanoyl-CoA; Isododecanoyl-CoA; LPA(i-12:0/0:0); NAD; NADH; PA(i-12:0/i-22:0); PG(i-12:0/i-22:0); PGP(i-12:0/i-22:0); Phosphate; Pyrophosphate; Water

## References
PMID 16678169, PMID 21173190, PMID 22409430, PMID 18238778, PMID 16460752, PMID 24549054, PMID 7772607, PMID 14702039, PMID 17974005